Stanieria-Cyanosphaera (paromita98/RECONSTRUCTION-OF-GENOME-SCALE-METABOLIC-MODEL): purine nucleobases degradation II (anaerobic)
Organism: Stanieria cyanosphaera
10 reactions and 5 genes.

reaction | equation | compartment | EC | gene rule | PMID
rxn00173_c0: acetyl-CoA:phosphate acetyltransferase | Phosphate + Acetyl-CoA ⇌ CoA + Acetylphosphate | cytosol | 2.3.1.8 | - | -
rxn00225_c0: ATP:acetate phosphotransferase | ATP + Acetate ⇌ ADP + Acetylphosphate | cytosol | 2.7.2.1 | NC_019748_1_1037793_1036588 | -
rxn00907_c0: 5,10-methylenetetrahydrofolate:NADP+ oxidoreductase | NADP + 5-10-Methylenetetrahydrofolate ⇌ NADPH + 5-10-Methenyltetrahydrofolate | cytosol | 1.5.1.5 | NC_019748_1_1893774_1892914 | -
rxn01211_c0: 5,10-Methenyltetrahydrofolate 5-hydrolase(decyclizing) | H2O + 5-10-Methenyltetrahydrofolate ⇌ H+ + 10-Formyltetrahydrofolate | cytosol | 3.5.4.9 | NC_019748_1_1893762_1892908 | -
rxn00691_c0: 10-Formyltetrahydrofolate amidohydrolase | H2O + 10-Formyltetrahydrofolate → H+ + Formate + Tetrahydrofolate | cytosol | 3.5.1.10 | NC_019748_1_795248_796075 | -
rxn00692_c0: 5,10-Methylenetetrahydrofolate:glycine hydroxymethyltransferase | H2O + Glycine + 5-10-Methylenetetrahydrofolate ⇌ L-Serine + Tetrahydrofolate | cytosol | 2.1.2.1 | NC_019748_1_4062012_4060738 | -
rxn00165_c0: L-serine ammonia-lyase | L-Serine → Pyruvate + NH3 | cytosol | 4.3.1.19, 4.2.1.16 | - | -
rxn00426_c0: L-Serine hydro-lyase (deaminating) | L-Serine ⇌ H2O + Dehydroalanine | cytosol | 4.3.1.17, 4.2.1.13 | - | -
rxn14245_c0: 2-Aminoacrylate aminohydrolase | H2O + Dehydroalanine → Pyruvate + NH3 | cytosol | 4.3.1.17, 4.2.1.13 | - | -
rxn15964_c0: 5,10-methylenetetrahydromethanopterin:glycine hydroxymethyltransferase | L-Serine + H4MPT → H2O + Glycine + 5,10-Methylenetetrahydromethanopterin | cytosol | 2.1.2.1 | NC_019748_1_4062012_4060738 | -

Genes: NC_019748_1_1037793_1036588, NC_019748_1_795248_796075, NC_019748_1_4062012_4060738, NC_019748_1_1893774_1892914, NC_019748_1_1893762_1892908